choline degradation I in an organism or community that the file does not name
Subsystem of Mada85 (Talon-Jost/SynCom), a genome-scale metabolic model of an organism or community that the file does not name. It holds 4 reactions and 8 genes.

- Choline + Pyrroloquinoline-quinone => Betaine aldehyde + PQQH2 in the cytosol. Choline:(PQQ) 1-oxidoreductase (EC 1.1.99.1), encoded by gnl_DSMZ_unitig_0_quiver_consensus_1609683_1608088.
- H2O + Betaine aldehyde + NAD => 2 H+ + NADH + BET in the cytosol. p-cumic alcohol:NAD+ oxidoreductase (EC 1.2.1.8), encoded by gnl_DSMZ_unitig_0_quiver_consensus_1029169_1030602 or gnl_DSMZ_unitig_0_quiver_consensus_1041515_1042930 or gnl_DSMZ_unitig_0_quiver_consensus_1609683_1608088 or gnl_DSMZ_unitig_0_quiver_consensus_1611203_1609761 or gnl_DSMZ_unitig_0_quiver_consensus_2522856_2521441 or gnl_DSMZ_unitig_0_quiver_consensus_2972428_2973930 or gnl_DSMZ_unitig_0_quiver_consensus_3159363_3157924 or gnl_DSMZ_unitig_0_quiver_consensus_3275098_3273671.
- H2O + Betaine aldehyde + NADP <=> 2 H+ + NADPH + BET in the cytosol. p-Cumic alcohol:NADP+ oxidoreductase (EC 1.2.1.8), encoded by gnl_DSMZ_unitig_0_quiver_consensus_1029169_1030602 or gnl_DSMZ_unitig_0_quiver_consensus_1041515_1042930 or gnl_DSMZ_unitig_0_quiver_consensus_1609683_1608088 or gnl_DSMZ_unitig_0_quiver_consensus_1611203_1609761 or gnl_DSMZ_unitig_0_quiver_consensus_2522856_2521441 or gnl_DSMZ_unitig_0_quiver_consensus_2972428_2973930 or gnl_DSMZ_unitig_0_quiver_consensus_3159363_3157924 or gnl_DSMZ_unitig_0_quiver_consensus_3275098_3273671.
- H2O + Betaine aldehyde + Pyrroloquinoline-quinone => H+ + BET + PQQH2 in the cytosol. Choline 1-oxidoreductase (EC 1.1.99.1), encoded by gnl_DSMZ_unitig_0_quiver_consensus_1609683_1608088.

Genes: gnl_DSMZ_unitig_0_quiver_consensus_1029169_1030602, gnl_DSMZ_unitig_0_quiver_consensus_1041515_1042930, gnl_DSMZ_unitig_0_quiver_consensus_1609683_1608088, gnl_DSMZ_unitig_0_quiver_consensus_1611203_1609761, gnl_DSMZ_unitig_0_quiver_consensus_2522856_2521441, gnl_DSMZ_unitig_0_quiver_consensus_2972428_2973930, gnl_DSMZ_unitig_0_quiver_consensus_3159363_3157924, gnl_DSMZ_unitig_0_quiver_consensus_3275098_3273671